iFF708_fixed (Doeme/ISB18): Reactions with no subsystem (part 3 of 4)
Organism: Saccharomyces cerevisiae S288C
804 reactions and 512 genes.

393. Mannosyl phosphorylinositol ceramide synthase SUR1 (SUR1)
   GDP-mannose_C16H25N5O16P2 + inositol-phosphoryl-ceramide => mannose-inositol-P-ceramide  (cytosol)
   Genes: SUR1

394. Ceramide synthase (U11_)
   C240-CoA + phytosphingosine_C18H39NO3 => Ceramide-2 + coenzyme A_C21H36N7O16P3S  (cytosol)

395. Sphingoid long chain base kinase 4 (LCB4_2)
   ATP_C10H16N5O13P3 + phytosphingosine_C18H39NO3 => ADP_C10H15N5O10P2 + phytosphingosine 1-phosphate_C18H40NO6P  (cytosol)
   Genes: LCB4

396. Sphingoid long chain base kinase 5 (LCB5_2)
   ATP_C10H16N5O13P3 + phytosphingosine_C18H39NO3 => ADP_C10H15N5O10P2 + phytosphingosine 1-phosphate_C18H40NO6P  (cytosol)
   Genes: LCB5

397. Sphingoid long chain base kinase 4 (LCB4_1)
   ATP_C10H16N5O13P3 + sphinganine_C18H39NO2 => ADP_C10H15N5O10P2 + sphinganine 1-phosphate_C18H40NO5P  (cytosol)
   Genes: LCB4

398. Sphingosine-1-phosphate phosphatase 1 (LCB3)
   sphinganine 1-phosphate_C18H40NO5P => phosphate_H3O4P + sphinganine_C18H39NO2  (cytosol)
   Genes: LCB3

399. Sphingoid long chain base kinase 5 (LCB5_1)
   ATP_C10H16N5O13P3 + sphinganine_C18H39NO2 => ADP_C10H15N5O10P2 + sphinganine 1-phosphate_C18H40NO5P  (cytosol)
   Genes: LCB5

400. Dihydrosphingosine 1-phosphate phosphatase (YSR3)
   sphinganine 1-phosphate_C18H40NO5P => phosphate_H3O4P + sphinganine_C18H39NO2  (cytosol)
   Genes: YSR3

401. Sphingosine-1-phosphate lyase (DPL1)
   sphinganine 1-phosphate_C18H40NO5P => C16 aldehydes + ethanolamine phosphate_C2H8NO4P  (cytosol)
   Genes: DPL1

402. Serine palmitoyltransferase 1 (LCB1)
   L-serine_C3H7NO3 + palmitoyl-CoA_C37H66N7O17P3S => CO2_CO2 + coenzyme A_C21H36N7O16P3S + 3-dehydrosphinganine_C18H37NO2  (cytosol)
   Genes: LCB1

403. L-serine dehydratase (CHA1_2)
   L-serine_C3H7NO3 => NH3_H3N + pyruvate_C3H4O3  (cytosol)
   Genes: CHA1

404. Pyruvate decarboxylase isozyme 3 (PDC6)
   pyruvate_C3H4O3 => acetaldehyde_C2H4O + CO2_CO2  (cytosol)
   Genes: PDC6

405. Pyruvate decarboxylase isozyme 2 (PDC5)
   pyruvate_C3H4O3 => acetaldehyde_C2H4O + CO2_CO2  (cytosol)
   Genes: PDC5

406. Pyruvate decarboxylase isozyme 1 (PDC1)
   pyruvate_C3H4O3 => acetaldehyde_C2H4O + CO2_CO2  (cytosol)
   Genes: PDC1

407. Probable alanine aminotransferase (ALT2)
   L-glutamate_C5H9NO4 + pyruvate_C3H4O3 <=> L-alanine_C3H7NO2 + 2-oxoglutarate_C5H6O5  (cytosol)
   Genes: ALT2

408. Alanine--glyoxylate aminotransferase 1 (AGX1)
   glyoxylate_C2H2O3 + L-alanine_C3H7NO2 <=> glycine_C2H5NO2 + pyruvate_C3H4O3  (cytosol)
   Genes: AGX1

409. Aminomethyltransferase, mitochondrial (GCV1_2)
   glycine_C2H5NO2 + NAD(+)_C21H27N7O14P2 + tetrahydrofolate_C19H23N7O6 => 5,10-methylenetetrahydrofolate_C20H23N7O6 + CO2_CO2 + NADH_C21H29N7O14P2 + NH3_H3N  (cytosol)
   Genes: GCV1

410. Methylenetetrahydrofolate dehydrogenase [NAD+] (MTD1)
   5,10-methylenetetrahydrofolate_C20H23N7O6 + NAD(+)_C21H27N7O14P2 => 5,10-methenyltetrahydrofolate_C20H21N7O6 + NADH_C21H29N7O14P2  (cytosol)
   Genes: MTD1

411. 3-methyl-2-oxobutanoate hydroxymethyltransferase (ECM31)
   5,10-methylenetetrahydrofolate_C20H23N7O6 + 3-methyl-2-oxobutanoate_C5H8O3 => 2-dehydropantoate_C6H10O4 + tetrahydrofolate_C19H23N7O6  (cytosol)
   Genes: ECM31

412. 2-dehydropantoate 2-reductase (PAN5)
   NADPH_C21H30N7O17P3 + 2-dehydropantoate_C6H10O4 => (R)-pantoate_C6H12O4 + NADP(+)_C21H28N7O17P3  (cytosol)
   Genes: PAN5

413. Formyltetrahydrofolate synthetase (ADE3_2)
   ATP_C10H16N5O13P3 + formate_CH2O2 + tetrahydrofolate_C19H23N7O6 => ADP_C10H15N5O10P2 + 10-formyltetrahydrofolate_C20H23N7O7 + phosphate_H3O4P  (cytosol)
   Genes: ADE3

414. Branched-chain-amino-acid aminotransferase, cytosolic (BAT2_1)
   L-glutamate_C5H9NO4 + 3-methyl-2-oxobutanoate_C5H8O3 <=> L-isoleucine_C6H13NO2 + 2-oxoglutarate_C5H6O5  (cytosol)
   Genes: BAT2

415. Branched-chain-amino-acid aminotransferase, cytosolic (BAT2_2)
   L-glutamate_C5H9NO4 + 3-methyl-2-oxobutanoate_C5H8O3 <=> L-valine_C5H11NO2 + 2-oxoglutarate_C5H6O5  (cytosol)
   Genes: BAT2

416. Branched-chain-amino-acid aminotransferase, cytosolic (BAT2_3)
   L-glutamate_C5H9NO4 + (2S)-2-isopropyl-3-oxosuccinate_C7H10O5 <=> L-leucine_C6H13NO2 + 2-oxoglutarate_C5H6O5  (cytosol)
   Genes: BAT2

417. 2-aminoadipate transaminase (U51_)
   L-glutamate_C5H9NO4 + 2-oxoadipate_C6H8O5 <=> L-2-aminoadipate_C6H11NO4 + 2-oxoglutarate_C5H6O5  (cytosol)

418. L-aminoadipate-semialdehyde dehydrogenase (LYS2_1)
   ATP_C10H16N5O13P3 + L-2-aminoadipate_C6H11NO4 + NADPH_C21H30N7O17P3 => AMP_C10H14N5O7P + L-2-aminoadipate 6-semialdehyde_C6H11NO3 + NADP(+)_C21H28N7O17P3 + diphosphate_H4O7P2  (cytosol)
   Genes: LYS2

419. Ornithine aminotransferase (CAR2)
   L-ornithine_C5H12N2O2 + 2-oxoglutarate_C5H6O5 => L-glutamate_C5H9NO4 + L-glutamate 5-semialdehyde_C5H9NO3  (cytosol)
   Genes: CAR2

420. Histidinol-phosphate aminotransferase (HIS5)
   L-glutamate_C5H9NO4 + 3-(imidazol-4-yl)-2-oxopropyl phosphate_C6H9N2O5P => L-histidinol phosphate_C6H12N3O4P + 2-oxoglutarate_C5H6O5  (cytosol)
   Genes: HIS5

421. Histidinol-phosphatase (HIS2)
   L-histidinol phosphate_C6H12N3O4P => L-histidinol_C6H11N3O + phosphate_H3O4P  (cytosol)
   Genes: HIS2

422. Histidinol dehydrogenase (HIS4_3)
   L-histidinol_C6H11N3O + 2 NAD(+)_C21H27N7O14P2 => L-histidine_C6H9N3O2 + 2 NADH_C21H29N7O14P2  (cytosol)
   Genes: HIS4

423. Histidyl-tRNA synthetase, mitochondrial (HTS1)
   ATP_C10H16N5O13P3 + L-histidine_C6H9N3O2 + tRNA(His) => AMP_C10H14N5O7P + L-histidyl-tRNA(His) + diphosphate_H4O7P2  (cytosol)
   Genes: HTS1

424. HNRNP arginine N-methyltransferase (HMT1)
   L-histidine_C6H9N3O2 + S-adenosyl-L-methionine_C15H22N6O5S => N(pi)-methyl-L-histidine_C7H11N3O2 + S-adenosyl-L-homocysteine_C14H20N6O5S  (cytosol)
   Genes: HMT1

425. Aromatic amino acid aminotransferase 2 (ARO9_1)
   L-glutamate_C5H9NO4 + phenylpyruvate_C9H8O3 <=> L-phenylalanine_C9H11NO2 + 2-oxoglutarate_C5H6O5  (cytosol)
   Genes: ARO9

426. Aspartate aminotransferase, mitochondrial (AAT1_2)
   L-glutamate_C5H9NO4 + 3-(4-hydroxyphenyl)pyruvate_C9H8O4 <=> L-tyrosine_C9H11NO3 + 2-oxoglutarate_C5H6O5  (cytosol)
   Genes: AAT1

427. Aspartate aminotransferase, cytoplasmic (AAT2_2)
   L-glutamate_C5H9NO4 + 3-(4-hydroxyphenyl)pyruvate_C9H8O4 <=> L-tyrosine_C9H11NO3 + 2-oxoglutarate_C5H6O5  (cytosol)
   Genes: AAT2

428. Phosphoserine aminotransferase (SER1_2)
   L-glutamate_C5H9NO4 + 2-oxo-3-hydroxy-4-phosphobutanoate_C4H7O8P <=> O-phospho-4-hydroxy-L-threonine_C4H10NO7P + 2-oxoglutarate_C5H6O5  (cytosol)
   Genes: SER1

429. Threonine synthase (THR4_2)
   O-phospho-4-hydroxy-L-threonine_C4H10NO7P => 4-hydroxy-L-threonine_C4H9NO4 + phosphate_H3O4P  (cytosol)
   Genes: THR4

430. Aromatic amino acid aminotransferase 1 (ARO8)
   L-glutamate_C5H9NO4 + 3-(4-hydroxyphenyl)pyruvate_C9H8O4 => L-tyrosine_C9H11NO3 + 2-oxoglutarate_C5H6O5  (cytosol)
   Genes: ARO8

431. Aromatic amino acid aminotransferase 2 (ARO9_2)
   L-glutamate_C5H9NO4 + 3-(4-hydroxyphenyl)pyruvate_C9H8O4 => L-tyrosine_C9H11NO3 + 2-oxoglutarate_C5H6O5  (cytosol)
   Genes: ARO9

432. Glutamate 5-kinase (PRO1)
   ATP_C10H16N5O13P3 + L-glutamate_C5H9NO4 => ADP_C10H15N5O10P2 + D-alpha-glutamyl phosphate_C5H10NO7P  (cytosol)
   Genes: PRO1

433. Gamma-glutamyl phosphate reductase (PRO2_2)
   D-alpha-glutamyl phosphate_C5H10NO7P + NADPH_C21H30N7O17P3 => L-glutamate 5-semialdehyde_C5H9NO3 + NADP(+)_C21H28N7O17P3 + phosphate_H3O4P  (cytosol)
   Genes: PRO2

434. Dihydrofolate synthase (U89_)
   ATP_C10H16N5O13P3 + dihydropteroate_C14H14N6O3 + L-glutamate_C5H9NO4 => ADP_C10H15N5O10P2 + dihydrofolate_C19H21N7O6 + phosphate_H3O4P  (cytosol)

435. Glutamyl-tRNA synthetase, cytoplasmic (GUS1)
   ATP_C10H16N5O13P3 + L-glutamate_C5H9NO4 => AMP_C10H14N5O7P + L-glutamyl-tRNA(Glu) + diphosphate_H4O7P2  (cytosol)
   Genes: GUS1

436. L-serine dehydratase (SDL1)
   L-serine_C3H7NO3 => NH3_H3N + pyruvate_C3H4O3  (cytosol)
   Genes: SDL1

437. Serine transacetylase (U48_)
   acetyl-CoA_C23H38N7O17P3S + L-serine_C3H7NO3 => coenzyme A_C21H36N7O16P3S + O-acetyl-L-serine_C5H9NO4  (cytosol)

438. Tryptophan synthase (TRP5)
   1-(indol-3-yl)glycerol 3-phosphate_C11H14NO6P + L-serine_C3H7NO3 => D-glyceraldehyde 3-phosphate_C3H7O6P + L-tryptophan_C11H12N2O2  (cytosol)
   Genes: TRP5

439. Indoleamine 2,3-dioxygenase family protein (BNA2)
   L-tryptophan_C11H12N2O2 + oxygen => L-formylkynurenine_C11H12N2O4  (cytosol)
   Genes: BNA2

440. Kynurenine formamidase (U53_)
   L-formylkynurenine_C11H12N2O4 => formate_CH2O2 + L-kynurenine_C10H12N2O3  (cytosol)

441. Kynureninase (BNA5_1)
   L-kynurenine_C10H12N2O3 => anthranilate_C7H7NO2 + L-alanine_C3H7NO2  (cytosol)
   Genes: BNA5

442. Anthranilate phosphoribosyltransferase (TRP4)
   5-phospho-alpha-D-ribose 1-diphosphate_C5H13O14P3 + anthranilate_C7H7NO2 => N-(5-phospho-D-ribosyl)anthranilate_C12H16NO9P + diphosphate_H4O7P2  (cytosol)
   Genes: TRP4

443. N-(5'-phosphoribosyl)anthranilate isomerase (TRP1)
   N-(5-phospho-D-ribosyl)anthranilate_C12H16NO9P => 1-(2-carboxyphenylamino)-1-deoxy-D-ribulose 5-phosphate_C12H16NO9P  (cytosol)
   Genes: TRP1

444. Indole-3-glycerol phosphate synthase (TRP3_2)
   1-(2-carboxyphenylamino)-1-deoxy-D-ribulose 5-phosphate_C12H16NO9P => CO2_CO2 + 1-(indol-3-yl)glycerol 3-phosphate_C11H14NO6P  (cytosol)
   Genes: TRP3

445. Kynurenine 3-monooxygenase (BNA4)
   L-kynurenine_C10H12N2O3 + NADPH_C21H30N7O17P3 + oxygen => 3-hydroxykynurenine_C10H12N2O4 + NADP(+)_C21H28N7O17P3  (cytosol)
   Genes: BNA4

446. Kynureninase (BNA5_2)
   3-hydroxykynurenine_C10H12N2O4 => 3-hydroxyanthranilate_C7H7NO3 + L-alanine_C3H7NO2  (cytosol)
   Genes: BNA5

447. 3-hydroxyanthranilate 3,4-dioxygenase (BNA1)
   3-hydroxyanthranilate_C7H7NO3 + oxygen => 2-amino-3-carboxymuconate semialdehyde_C7H7NO5  (cytosol)
   Genes: BNA1

448. Picolinic acid decarboxylase (U54_)
   2-amino-3-carboxymuconate semialdehyde_C7H7NO5 => CO2_CO2 + 2-aminomuconic 6-semialdehyde_C6H7NO3  (cytosol)

449. Hypothetical enzyme (U55_)
   NAD(+)_C21H27N7O14P2 + 2-aminomuconic 6-semialdehyde_C6H7NO3 => NADH_C21H29N7O14P2 + 2-aminomuconate_C6H7NO4  (cytosol)

450. Hypothetical enzyme (U56_)
   NADPH_C21H30N7O17P3 + 2-aminomuconate_C6H7NO4 => NADP(+)_C21H28N7O17P3 + NH3_H3N + 2-oxoadipate_C6H8O5  (cytosol)

451. D-3-phosphoglycerate dehydrogenase 2 (SER33)
   3-phospho-D-glycerate_C3H7O7P + NAD(+)_C21H27N7O14P2 => 3-phosphonooxypyruvate_C3H5O7P + NADH_C21H29N7O14P2  (cytosol)
   Genes: SER33

452. Threonine dehydrogenase (U46_)
   L-threonine_C4H9NO3 + NAD(+)_C21H27N7O14P2 => acetate_C2H4O2 + glycine_C2H5NO2 + NADH_C21H29N7O14P2  (cytosol)

453. Prephanate dehydrogenase (U52_)
   NAD(+)_C21H27N7O14P2 + prephenate_C10H10O6 => CO2_CO2 + NADH_C21H29N7O14P2 + 3-(4-hydroxyphenyl)pyruvate_C9H8O4  (cytosol)

454. 4-hydroxyphenylpyruvate dioxygenase (U57_)
   oxygen + 3-(4-hydroxyphenyl)pyruvate_C9H8O4 => CO2_CO2 + homogentisate_C8H8O4  (cytosol)

455. Homogentisate 1,2-dioxygenase (U58_)
   homogentisate_C8H8O4 + oxygen => 4-maleylacetoacetate_C8H8O6  (cytosol)

456. Maleyl-acetoacetate isomerase (U59_)
   4-maleylacetoacetate_C8H8O6 => 4-fumarylacetoacetate_C8H8O6  (cytosol)

457. Fumarylacetoacetase (U60_)
   4-fumarylacetoacetate_C8H8O6 => acetoacetate_C4H6O3 + fumarate_C4H4O4  (cytosol)

458. Fumarate hydratase, mitochondrial (FUM1_2)
   fumarate_C4H4O4 <=> malate_C4H6O5  (cytosol)
   Genes: FUM1

459. Adenylosuccinate lyase (ADE13_1)
   (2S)-2-[5-amino-1-(5-phospho-beta-D-ribosyl)imidazole-4-carboxamido]succinic acid_C13H19N4O12P <=> 5-amino-1-(5-phospho-D-ribosyl)imidazole-4-carboxamide_C9H15N4O8P + fumarate_C4H4O4  (cytosol)
   Genes: ADE13

460. Argininosuccinate lyase (ARG4)
   N-(L-arginino)succinate_C10H18N4O6 <=> fumarate_C4H4O4 + L-arginine_C6H14N4O2  (cytosol)
   Genes: ARG4

461. Arginase (CAR1)
   L-arginine_C6H14N4O2 => L-ornithine_C5H12N2O2 + urea_CH4N2O  (cytosol)
   Genes: CAR1

462. Ornithine decarboxylase (SPE1)
   L-ornithine_C5H12N2O2 => CO2_CO2 + putrescine_C4H12N2  (cytosol)
   Genes: SPE1

463. Spermidine synthase (SPE3)
   putrescine_C4H12N2 + S-adenosyl-L-methionine_C15H22N6O5S => 5'-S-methyl-5'-thioadenosine_C11H15N5O3S + spermidine_C7H19N3  (cytosol)
   Genes: SPE3

464. Spermine synthase (SPE4)
   S-adenosylmethioninamine_C14H23N6O3S + spermidine_C7H19N3 => 5'-S-methyl-5'-thioadenosine_C11H15N5O3S + spermine_C10H26N4  (cytosol)
   Genes: SPE4

465. Diamine transaminase (U64_)
   acetyl-CoA_C23H38N7O17P3S + spermine_C10H26N4 => coenzyme A_C21H36N7O16P3S + N1-acetylspermine_C12H28N4O  (cytosol)

466. Polyamine oxidase (U65_)
   N1-acetylspermine_C12H28N4O + oxygen => hydrogen peroxide_H2O2 + N1-acetylspermidine_C9H21N3O + 3-aminopropanal_C3H7NO  (cytosol)

467. Polyamine oxidase (U62_)
   N1-acetylspermidine_C9H21N3O + oxygen => hydrogen peroxide_H2O2 + N-acetylputrescine_C6H14N2O + 3-aminopropanal_C3H7NO  (cytosol)

468. Polyamine oxidase (U63_)
   N-acetylputrescine_C6H14N2O + oxygen => 4-aminobutanal_C4H9NO + hydrogen peroxide_H2O2 + 3-aminopropanal_C3H7NO  (cytosol)

469. Diamine transaminase (U61_)
   acetyl-CoA_C23H38N7O17P3S + spermidine_C7H19N3 => coenzyme A_C21H36N7O16P3S + N1-acetylspermidine_C9H21N3O  (cytosol)

470. Allantoicase (DAL2)
   allantoate_C4H8N4O4 <=> (-)-ureidoglycolate_C3H6N2O4 + urea_CH4N2O  (cytosol)
   Genes: DAL2

471. Arginyl-tRNA synthetase, cytoplasmic (YDR341C)
   ATP_C10H16N5O13P3 + L-arginine_C6H14N4O2 + tRNA(Arg) => AMP_C10H14N5O7P + L-arginyl-tRNA(Arg) + diphosphate_H4O7P2  (cytosol)
   Genes: YDR341C

472. Arginyl-tRNA synthetase, mitochondrial (MSR1)
   ATP_C10H16N5O13P3 + L-arginine_C6H14N4O2 + tRNA(Arg) => AMP_C10H14N5O7P + L-arginyl-tRNA(Arg) + diphosphate_H4O7P2  (cytosol)
   Genes: MSR1

473. NAD(+) kinase (UTR1_1)
   ATP_C10H16N5O13P3 + NAD(+)_C21H27N7O14P2 => ADP_C10H15N5O10P2 + NADP(+)_C21H28N7O17P3  (cytosol)
   Genes: UTR1

474. ATP-NADH kinase (YEF1_1)
   ATP_C10H16N5O13P3 + NAD(+)_C21H27N7O14P2 => ADP_C10H15N5O10P2 + NADP(+)_C21H28N7O17P3  (cytosol)
   Genes: YEF1

475. NADH kinase POS5, mitochondrial (POS5_1)
   ATP_C10H16N5O13P3 + NAD(+)_C21H27N7O14P2 => ADP_C10H15N5O10P2 + NADP(+)_C21H28N7O17P3  (cytosol)
   Genes: POS5

476. NAD+ nucleosidase (U102_)
   NAD(+)_C21H27N7O14P2 => 5-deoxy-D-ribofuranos-5-yl-ADP_C15H23N5O14P2 + nicotinamide_C6H6N2O  (cytosol)

477. Nicotinate phosphoribosyltransferase (NPT1_1)
   5-phospho-alpha-D-ribose 1-diphosphate_C5H13O14P3 + nicotinate_C6H5NO2 => nicotinate D-ribonucleotide_C11H14NO9P + diphosphate_H4O7P2  (cytosol)
   Genes: NPT1

478. Nicotinamide-nucleotide adenylyltransferase 1 (NMA1_1)
   ATP_C10H16N5O13P3 + nicotinate D-ribonucleotide_C11H14NO9P => deamido-NAD(+)_C21H26N6O15P2 + diphosphate_H4O7P2  (cytosol)
   Genes: NMA1

479. Pyridoxamine 5'-phosphate oxidase (PDX3_5)
   oxygen + pyridoxamine 5'-phosphate_C8H13N2O5P => hydrogen peroxide_H2O2 + NH3_H3N + pyridoxal 5'-phosphate_C8H10NO6P  (cytosol)
   Genes: PDX3

480. Hypothetical enzyme (U84_)
   pyridoxamine 5'-phosphate_C8H13N2O5P => phosphate_H3O4P + pyridoxamine_C8H12N2O2  (cytosol)

481. L-asparaginase 2 (ASP33)
   L-asparagine_C4H8N2O3 => L-aspartate_C4H7NO4 + NH3_H3N  (cytosol)
   Genes: ASP3-3

482. L-asparaginase 2 (ASP34)
   L-asparagine_C4H8N2O3 => L-aspartate_C4H7NO4 + NH3_H3N  (cytosol)
   Genes: ASP3-4

483. L-asparaginase 1 (ASP1)
   L-asparagine_C4H8N2O3 => L-aspartate_C4H7NO4 + NH3_H3N  (cytosol)
   Genes: ASP1

484. CTP synthase 2 (URA8_1)
   ATP_C10H16N5O13P3 + L-glutamine_C5H10N2O3 + UTP_C9H15N2O15P3 => ADP_C10H15N5O10P2 + CTP_C9H16N3O14P3 + L-glutamate_C5H9NO4 + phosphate_H3O4P  (cytosol)
   Genes: URA8

485. Glutaminase A (U42_)
   L-glutamine_C5H10N2O3 => L-glutamate_C5H9NO4 + NH3_H3N  (cytosol)

486. Glutaminase B (U43_)
   L-glutamine_C5H10N2O3 => L-glutamate_C5H9NO4 + NH3_H3N  (cytosol)

487. Imidazole glycerol phosphate synthase hisHF (HIS7)
   L-glutamine_C5H10N2O3 + 5-[(5-phospho-1-deoxy-D-ribulos-1-ylamino)methylideneamino]-1-(5-phospho-D-ribosyl)imidazole-4-carboxamide_C15H25N5O15P2 => D-erythro-1-(imidazol-4-yl)glycerol 3-phosphate_C6H11N2O6P + 5-amino-1-(5-phospho-D-ribosyl)imidazole-4-carboxamide_C9H15N4O8P + L-glutamate_C5H9NO4  (cytosol)
   Genes: HIS7

488. Imidazoleglycerol-phosphate dehydratase (HIS3)
   D-erythro-1-(imidazol-4-yl)glycerol 3-phosphate_C6H11N2O6P => 3-(imidazol-4-yl)-2-oxopropyl phosphate_C6H9N2O5P  (cytosol)
   Genes: HIS3

489. Anthranilate synthase component 1 (TRP2_1)
   chorismate_C10H10O6 + L-glutamine_C5H10N2O3 => anthranilate_C7H7NO2 + L-glutamate_C5H9NO4 + pyruvate_C3H4O3  (cytosol)
   Genes: TRP2

490. Glutamine amidotransferase (TRP3_1)
   chorismate_C10H10O6 + L-glutamine_C5H10N2O3 => anthranilate_C7H7NO2 + L-glutamate_C5H9NO4 + pyruvate_C3H4O3  (cytosol)
   Genes: TRP3

491. Aminodeoxychorismate synthase (ABZ1)
   chorismate_C10H10O6 + L-glutamine_C5H10N2O3 => 4-amino-4-deoxychorismate_C10H11NO5 + L-glutamate_C5H9NO4  (cytosol)
   Genes: ABZ1

492. Aminodeoxychorismate lyase (U88_)
   4-amino-4-deoxychorismate_C10H11NO5 => 4-aminobenzoate_C7H7NO2 + pyruvate_C3H4O3  (cytosol)

493. Dihydropteroate synthase (FOL1_3)
   4-aminobenzoate_C7H7NO2 + (2-amino-4-hydroxy-7,8-dihydropteridin-6-yl)methyl trihydrogen diphosphate_C7H11N5O8P2 => dihydropteroate_C14H14N6O3 + diphosphate_H4O7P2  (cytosol)
   Genes: FOL1

494. Dihydropteroate synthase (FOL1_4)
   4-aminobenzoate_C7H7NO2 + 2-amino-6-(hydroxymethyl)-7,8-dihydropteridin-4-ol_C7H9N5O2 => dihydropteroate_C14H14N6O3  (cytosol)
   Genes: FOL1

495. (DL)-glycerol-3-phosphatase 2 (HOR2)
   sn-glycerol 3-phosphate_C3H9O6P => glycerol_C3H8O3 + phosphate_H3O4P  (cytosol)
   Genes: GPP2

496. Alpha-galactosidase (YBR184W_6)
   3-O-beta-D-galactosyl-sn-glycerol_C9H18O8 <=> D-galactose_C6H12O6 + glycerol_C3H8O3  (cytosol)
   Genes: YBR184W

497. Galactokinase (GAL1)
   ATP_C10H16N5O13P3 + D-galactose_C6H12O6 => ADP_C10H15N5O10P2 + D-galactose 1-phosphate_C6H13O9P  (cytosol)
   Genes: GAL1

498. Galactose-1-phosphate uridylyltransferase (GAL7_2)
   D-galactose 1-phosphate_C6H13O9P + UDP-glucose_C15H24N2O17P2 <=> D-glucose 1-phosphate_C6H13O9P + UDP-D-galactose_C15H24N2O17P2  (cytosol)
   Genes: GAL7

499. UDP-glucose 4-epimerase (GAL10)
   UDP-D-galactose_C15H24N2O17P2 <=> UDP-glucose_C15H24N2O17P2  (cytosol)
   Genes: GAL10

500. Trehalose synthase complex regulatory subunit TSL1 (TSL1)
   alpha-D-glucose 6-phosphate_C6H13O9P + UDP-glucose_C15H24N2O17P2 => alpha,alpha'-trehalose 6-phosphate_C12H23O14P + UDP_C9H14N2O12P2  (cytosol)
   Genes: TSL1

501. Trehalose synthase complex regulatory subunit TPS3 (TPS3)
   alpha-D-glucose 6-phosphate_C6H13O9P + UDP-glucose_C15H24N2O17P2 => alpha,alpha'-trehalose 6-phosphate_C12H23O14P + UDP_C9H14N2O12P2  (cytosol)
   Genes: TPS3

502. Glycogen [starch] synthase isoform 1 (GSY1)
   UDP-glucose_C15H24N2O17P2 => glycogen_C24H42O21 + UDP_C9H14N2O12P2  (cytosol)
   Genes: GSY1

503. Glycogen [starch] synthase isoform 2 (GSY2)
   UDP-glucose_C15H24N2O17P2 => glycogen_C24H42O21 + UDP_C9H14N2O12P2  (cytosol)
   Genes: GSY2

504. 1,3-beta-glucan synthase component GSC2 (GSC2)
   UDP-glucose_C15H24N2O17P2 => 1,3-beta-D-glucan + UDP_C9H14N2O12P2  (cytosol)
   Genes: GSC2

505. Glucan 1,3-beta-glucosidase 2 (EXG2)
   1,3-beta-D-glucan => alpha-D-glucose_C6H12O6  (cytosol)
   Genes: EXG2

506. Hexokinase-2 (HXK2_2)
   alpha-D-glucose_C6H12O6 + ATP_C10H16N5O13P3 => ADP_C10H15N5O10P2 + alpha-D-glucose 6-phosphate_C6H13O9P  (cytosol)
   Genes: HXK2

507. Inositol-3-phosphate synthase (INO1)
   alpha-D-glucose 6-phosphate_C6H13O9P => 1D-myo-inositol 3-phosphate_C6H13O9P  (cytosol)
   Genes: INO1

508. Inositol monophosphatase 1 (INM1)
   1D-myo-inositol 3-phosphate_C6H13O9P => myo-inositol_C6H12O6 + phosphate_H3O4P  (cytosol)
   Genes: INM1

509. Alpha-galactosidase (YBR184W_4)
   1-alpha-D-galactosyl-myo-inositol_C12H22O11 <=> D-galactose_C6H12O6 + myo-inositol_C6H12O6  (cytosol)
   Genes: YBR184W

510. Alpha-galactosidase (YBR184W_5)
   epimelibiose_C12H22O11 <=> alpha-D-mannose_C6H12O6 + D-galactose_C6H12O6  (cytosol)
   Genes: YBR184W

511. Glucokinase GLK1 (GLK1_2)
   alpha-D-mannose_C6H12O6 + ATP_C10H16N5O13P3 => ADP_C10H15N5O10P2 + D-mannose 6-phosphate_C6H13O9P  (cytosol)
   Genes: GLK1

512. Phosphomannomutase (SEC53)
   D-mannose 6-phosphate_C6H13O9P <=> D-mannose 1-phosphate_C6H13O9P  (cytosol)
   Genes: SEC53

513. Mannose-1-phosphate guanyltransferase (PSA1)
   D-mannose 1-phosphate_C6H13O9P + GTP_C10H16N5O14P3 => GDP-mannose_C16H25N5O16P2 + diphosphate_H4O7P2  (cytosol)
   Genes: PSA1

514. Probable mannosyltransferase KTR4 (KTR4)
   beta-D-mannosyldiacetylchitobiosyldiphosphodolichol_C37H66N2O22P2 + 2 GDP-mannose_C16H25N5O16P2 => 2 GDP_C10H15N5O11P2 + alpha-D-mannosyl-beta-D-mannosyl-diacetylchitobiosyldiphosphodolichol_C53H92N2O27P2  (cytosol)
   Genes: KTR4

515. Probable mannosyltransferase KTR3 (KTR3)
   beta-D-mannosyldiacetylchitobiosyldiphosphodolichol_C37H66N2O22P2 + 2 GDP-mannose_C16H25N5O16P2 => 2 GDP_C10H15N5O11P2 + alpha-D-mannosyl-beta-D-mannosyl-diacetylchitobiosyldiphosphodolichol_C53H92N2O27P2  (cytosol)
   Genes: KTR3

516. Glycolipid 2-alpha-mannosyltransferase (KRE2)
   beta-D-mannosyldiacetylchitobiosyldiphosphodolichol_C37H66N2O22P2 + 2 GDP-mannose_C16H25N5O16P2 => 2 GDP_C10H15N5O11P2 + alpha-D-mannosyl-beta-D-mannosyl-diacetylchitobiosyldiphosphodolichol_C53H92N2O27P2  (cytosol)
   Genes: KRE2

517. Probable mannosyltransferase YUR1 (YUR1)
   beta-D-mannosyldiacetylchitobiosyldiphosphodolichol_C37H66N2O22P2 + 2 GDP-mannose_C16H25N5O16P2 => 2 GDP_C10H15N5O11P2 + alpha-D-mannosyl-beta-D-mannosyl-diacetylchitobiosyldiphosphodolichol_C53H92N2O27P2  (cytosol)
   Genes: YUR1

518. Probable mannosyltransferase KTR2 (KTR2)
   beta-D-mannosyldiacetylchitobiosyldiphosphodolichol_C37H66N2O22P2 + 2 GDP-mannose_C16H25N5O16P2 => 2 GDP_C10H15N5O11P2 + alpha-D-mannosyl-beta-D-mannosyl-diacetylchitobiosyldiphosphodolichol_C53H92N2O27P2  (cytosol)
   Genes: KTR2

519. Alpha-1,2 mannosyltransferase KTR1 (KTR1)
   beta-D-mannosyldiacetylchitobiosyldiphosphodolichol_C37H66N2O22P2 + 2 GDP-mannose_C16H25N5O16P2 => 2 GDP_C10H15N5O11P2 + alpha-D-mannosyl-beta-D-mannosyl-diacetylchitobiosyldiphosphodolichol_C53H92N2O27P2  (cytosol)
   Genes: KTR1

520. Mannosyltransferase KTR6 (KTR6)
   beta-D-mannosyldiacetylchitobiosyldiphosphodolichol_C37H66N2O22P2 + 2 GDP-mannose_C16H25N5O16P2 => 2 GDP_C10H15N5O11P2 + alpha-D-mannosyl-beta-D-mannosyl-diacetylchitobiosyldiphosphodolichol_C53H92N2O27P2  (cytosol)
   Genes: KTR6

521. Hexokinase-1 (HXK1_3)
   alpha-D-mannose_C6H12O6 + ATP_C10H16N5O13P3 => ADP_C10H15N5O10P2 + D-mannose 6-phosphate_C6H13O9P  (cytosol)
   Genes: HXK1

522. Hexokinase-2 (HXK2_3)
   alpha-D-mannose_C6H12O6 + ATP_C10H16N5O13P3 => ADP_C10H15N5O10P2 + D-mannose 6-phosphate_C6H13O9P  (cytosol)
   Genes: HXK2

523. Alpha-galactosidase (YBR184W_7)
   melibiitol_C12H24O11 <=> D-galactose_C6H12O6 + D-sorbitol_C6H14O6  (cytosol)
   Genes: YBR184W

524. CDP-diacylglycerol--inositol 3-phosphatidyltransferase (PIS1)
   CDP-diacylglycerol_C14H19N3O15P2R2 + myo-inositol_C6H12O6 => CMP_C9H14N3O8P + 1-phosphatidyl-1D-myo-inositols_C11H17O13PR2  (cytosol)
   Genes: PIS1

525. Phosphatidylinositol kinase homolog TOR1 (TOR1)
   ATP_C10H16N5O13P3 + 1-phosphatidyl-1D-myo-inositols_C11H17O13PR2 => ADP_C10H15N5O10P2 + 1-phosphatidyl-1D-myo-inositol 3-phosphates_C11H18O16P2R2  (cytosol)
   Genes: TOR1

526. Phosphatidylinositol 4-kinase TOR2 (TOR2)
   ATP_C10H16N5O13P3 + 1-phosphatidyl-1D-myo-inositols_C11H17O13PR2 => ADP_C10H15N5O10P2 + 1-phosphatidyl-1D-myo-inositol 3-phosphates_C11H18O16P2R2  (cytosol)
   Genes: TOR2

527. Phosphatidylinositol 3-kinase VPS34 (VPS34)
   ATP_C10H16N5O13P3 + 1-phosphatidyl-1D-myo-inositols_C11H17O13PR2 => ADP_C10H15N5O10P2 + 1-phosphatidyl-1D-myo-inositol 3-phosphates_C11H18O16P2R2  (cytosol)
   Genes: VPS34

528. Phosphatidylinositol 4-kinase PIK1 (PIK1)
   ATP_C10H16N5O13P3 + 1-phosphatidyl-1D-myo-inositols_C11H17O13PR2 => ADP_C10H15N5O10P2 + 1-phosphatidyl-1D-myo-inositol 4-phosphates_C11H18O16P2R2  (cytosol)
   Genes: PIK1

529. 1-phosphatidylinositol-3-phosphate 5-kinase FAB1 (FAB1)
   ATP_C10H16N5O13P3 + 1-phosphatidyl-1D-myo-inositol 4-phosphates_C11H18O16P2R2 => ADP_C10H15N5O10P2 + 1-phosphatidyl-1D-myo-inositol 4,5-bisphosphates_C11H19O19P3R2  (cytosol)
   Genes: FAB1

530. 1-phosphatidylinositol-4,5-bisphosphate phosphodiesterase 1 (PLC1)
   1-phosphatidyl-1D-myo-inositol 4,5-bisphosphates_C11H19O19P3R2 => diglycerides_C5H6O5R2 + 1D-myo-inositol 1,4,5-trisphosphate_C6H15O15P3  (cytosol)
   Genes: PLC1

531. Probable phosphatidylinositol-4-phosphate 5-kinase MSS4 (MSS4)
   ATP_C10H16N5O13P3 + 1-phosphatidyl-1D-myo-inositol 4-phosphates_C11H18O16P2R2 => ADP_C10H15N5O10P2 + 1-phosphatidyl-1D-myo-inositol 4,5-bisphosphates_C11H19O19P3R2  (cytosol)
   Genes: MSS4

532. Phosphatidylinositol 4-kinase STT4 (STT4)
   ATP_C10H16N5O13P3 + 1-phosphatidyl-1D-myo-inositols_C11H17O13PR2 => ADP_C10H15N5O10P2 + 1-phosphatidyl-1D-myo-inositol 4-phosphates_C11H18O16P2R2  (cytosol)
   Genes: STT4

533. Glucan 1,3-beta-glucosidase (BGL2)
   1,3-beta-D-glucan => alpha-D-glucose_C6H12O6  (cytosol)
   Genes: BGL2

534. Glucan 1,3-beta-glucosidase I/II (EXG1)
   1,3-beta-D-glucan => alpha-D-glucose_C6H12O6  (cytosol)
   Genes: EXG1

535. Glucan 1,3-beta-glucosidase (SPR1)
   1,3-beta-D-glucan => alpha-D-glucose_C6H12O6  (cytosol)
   Genes: SPR1

536. 1,3-beta-D-glucan-UDP glucosyltransferase (FKS1)
   UDP-glucose_C15H24N2O17P2 => 1,3-beta-D-glucan + UDP_C9H14N2O12P2  (cytosol)
   Genes: FKS1

537. 1,3-beta-glucan synthase component FKS3 (FKS3)
   UDP-glucose_C15H24N2O17P2 => 1,3-beta-D-glucan + UDP_C9H14N2O12P2  (cytosol)
   Genes: FKS3

538. Glycerol kinase (GUT1)
   ATP_C10H16N5O13P3 + glycerol_C3H8O3 => ADP_C10H15N5O10P2 + sn-glycerol 3-phosphate_C3H9O6P  (cytosol)
   Genes: GUT1

539. (DL)-glycerol-3-phosphatase 1 (RHR2)
   sn-glycerol 3-phosphate_C3H9O6P => glycerol_C3H8O3 + phosphate_H3O4P  (cytosol)
   Genes: GPP1

540. Sterol 24-C-methyltransferase (ERG6)
   S-adenosyl-L-methionine_C15H22N6O5S + zymosterol_C27H44O => fecosterol_C28H46O + S-adenosyl-L-homocysteine_C14H20N6O5S  (cytosol)
   Genes: ERG6

541. C-8 sterol isomerase (ERG2)
   fecosterol_C28H46O => episterol_C28H46O  (cytosol)
   Genes: ERG2

542. C-5 sterol desaturase (ERG3)
   episterol_C28H46O + NADPH_C21H30N7O17P3 + oxygen => 5,7,24(28)-ergostatrienol_C28H45O + NADP(+)_C21H28N7O17P3  (cytosol)
   Genes: ERG3

543. Cytochrome P450 61 (ERG5)
   5,7,24(28)-ergostatrienol_C28H45O + NADPH_C21H30N7O17P3 + oxygen => ergosta-5,7,22,24(28)-tetraen-3beta-ol_C28H42O + NADP(+)_C21H28N7O17P3  (cytosol)
   Genes: ERG5

544. Delta(24(24(1)))-sterol reductase (ERG4)
   ergosta-5,7,22,24(28)-tetraen-3beta-ol_C28H42O + NADPH_C21H30N7O17P3 => ergosterol_C28H44O + NADP(+)_C21H28N7O17P3  (cytosol)
   Genes: ERG4

545. cholestenol delta-isomerase (U14_)
   S-adenosyl-L-methionine_C15H22N6O5S + zymosterol_C27H44O => ergosterol_C28H44O + S-adenosyl-L-homocysteine_C14H20N6O5S  (cytosol)

546. Grouped fatty acid synthesis, cytosolic (YGR037C_YNR016C_YKL182W_YPL231W_8)
   acyl-[acp]_C3H4OSR2 + 8 malonyl-[acp]_C3H3O3SR + 15 NADPH_C21H30N7O17P3 => 8 acyl-carrier protein_HSR + 8 CO2_CO2 + 15 NADP(+)_C21H28N7O17P3 + oleoyl-[acp]_C18H33OSR  (cytosol)
   Genes: ACB1 and ACC1 and FAS1 and FAS2

547. Grouped fatty acid synthesis, cytosolic (YGR037C_YNR016C_YKL182W_YPL231W_9)
   acyl-[acp]_C3H4OSR2 + 8 malonyl-[acp]_C3H3O3SR + 14 NADPH_C21H30N7O17P3 => 8 acyl-carrier protein_HSR + 8 CO2_CO2 + alpha-linolenoyl-[acp]_C18H29OSR + 14 NADP(+)_C21H28N7O17P3  (cytosol)
   Genes: ACB1 and ACC1 and FAS1 and FAS2

548. Shikimate dehydrogenase (ARO1_3)
   NADPH_C21H30N7O17P3 + 3-dehydroshikimate_C7H8O5 => NADP(+)_C21H28N7O17P3 + shikimate_C7H10O5  (cytosol)
   Genes: ARO1

549. Shikimate kinase (ARO1_4)
   ATP_C10H16N5O13P3 + shikimate_C7H10O5 => ADP_C10H15N5O10P2 + shikimate 3-phosphate_C7H11O8P  (cytosol)
   Genes: ARO1

550. 3-phosphoshikimate 1-carboxyvinyltransferase (ARO1_5)
   phosphoenolpyruvate_C3H5O6P + shikimate 3-phosphate_C7H11O8P => 5-O-(1-carboxyvinyl)-3-phosphoshikimate_C10H13O10P + phosphate_H3O4P  (cytosol)
   Genes: ARO1

551. Chorismate synthase (ARO2)
   5-O-(1-carboxyvinyl)-3-phosphoshikimate_C10H13O10P => chorismate_C10H10O6 + phosphate_H3O4P  (cytosol)
   Genes: ARO2

552. Chorismate mutase (ARO7)
   chorismate_C10H10O6 => prephenate_C10H10O6  (cytosol)
   Genes: ARO7

553. Prephenate dehydratase (PHA2)
   prephenate_C10H10O6 => CO2_CO2 + phenylpyruvate_C9H8O3  (cytosol)
   Genes: PHA2

554. Anthranilate synthase component 2 (TRP3_3)
   chorismate_C10H10O6 => 4-hydroxybenzoate_C7H6O3 + pyruvate_C3H4O3  (cytosol)
   Genes: TRP3

555. Geranylgeranyl transferase type-2 subunit beta (BET2)
   4-hydroxybenzoate_C7H6O3 + all-trans-nonaprenyl diphosphate_C45H76O7P2 => 3-nonaprenyl-4-hydroxybenzoate_C52H78O3 + diphosphate_H4O7P2  (cytosol)
   Genes: BET2

556. Phenylacrylic acid decarboxylase (PAD1)
   3-nonaprenyl-4-hydroxybenzoate_C52H78O3 => CO2_CO2 + 2-nonaprenylphenol  (cytosol)
   Genes: PAD1

557. 2-octaprenylphenol hydroxylase (U107_)
   oxygen + 2-nonaprenylphenol => 2-nonaprenyl-6-hydroxyphenol  (cytosol)

558. Dimethyladenosine transferase (DIM1)
   S-adenosyl-L-methionine_C15H22N6O5S + 2-nonaprenyl-6-hydroxyphenol => S-adenosyl-L-homocysteine_C14H20N6O5S + 2-nonaprenyl-6-methoxyphenol_C52H80O2  (cytosol)
   Genes: DIM1

559. Hexaprenyl pyrophosphate synthetase, mitochondrial (COQ1)
   4-hydroxybenzoate_C7H6O3 + all-trans-nonaprenyl diphosphate_C45H76O7P2 => 3-nonaprenyl-4-hydroxybenzoate_C52H78O3 + diphosphate_H4O7P2  (cytosol)
   Genes: COQ1

560. Para-hydroxybenzoate--polyprenyltransferase, mitochondrial (COQ2)
   4-hydroxybenzoate_C7H6O3 + all-trans-nonaprenyl diphosphate_C45H76O7P2 => 3-nonaprenyl-4-hydroxybenzoate_C52H78O3 + diphosphate_H4O7P2  (cytosol)
   Genes: COQ2

561. Protoheme IX farnesyltransferase, mitochondrial (COX10)
   4-hydroxybenzoate_C7H6O3 + all-trans-nonaprenyl diphosphate_C45H76O7P2 => 3-nonaprenyl-4-hydroxybenzoate_C52H78O3 + diphosphate_H4O7P2  (cytosol)
   Genes: COX10

562. Protein farnesyltransferase subunit beta (RAM1)
   4-hydroxybenzoate_C7H6O3 + all-trans-nonaprenyl diphosphate_C45H76O7P2 => 3-nonaprenyl-4-hydroxybenzoate_C52H78O3 + diphosphate_H4O7P2  (cytosol)
   Genes: RAM1

563. Dehydrodolichyl diphosphate synthetase (RER2)
   4-hydroxybenzoate_C7H6O3 + all-trans-nonaprenyl diphosphate_C45H76O7P2 => 3-nonaprenyl-4-hydroxybenzoate_C52H78O3 + diphosphate_H4O7P2  (cytosol)
   Genes: RER2

564. Cis-prenyltransferase (SRT1)
   4-hydroxybenzoate_C7H6O3 + all-trans-nonaprenyl diphosphate_C45H76O7P2 => 3-nonaprenyl-4-hydroxybenzoate_C52H78O3 + diphosphate_H4O7P2  (cytosol)
   Genes: SRT1

565. Anthranilate synthase component 1 (TRP2_2)
   chorismate_C10H10O6 => 4-hydroxybenzoate_C7H6O3 + pyruvate_C3H4O3  (cytosol)
   Genes: TRP2

566. Pyrroline-5-carboxylate reductase (PRO3_2)
   L-1-pyrroline-3-hydroxy-5-carboxylate_C5H7NO3 + NADPH_C21H30N7O17P3 => NADP(+)_C21H28N7O17P3 + trans-4-hydroxy-L-proline_C5H9NO3  (cytosol)
   Genes: PRO3

567. 5-amino-6-(5-phosphoribosylamino)uracil reductase (RIB7_2)
   5-amino-6-(5-phosphoribosylamino)uracil_C9H15N4O9P + NADPH_C21H30N7O17P3 => 5-amino-6-(5'-phosphoribitylamino)uracil_C9H17N4O9P + NADP(+)_C21H28N7O17P3  (cytosol)
   Genes: RIB7

568. Pyrimidine phosphatase (U78_)
   5-amino-6-(5'-phosphoribitylamino)uracil_C9H17N4O9P => 4-(1-D-ribitylamino)-5-amino-2,6-dihydroxypyrimidine_C9H16N4O6 + phosphate_H3O4P  (cytosol)

569. Riboflavin synthase alpha chain (RIB5)
   4-(1-D-ribitylamino)-5-amino-2,6-dihydroxypyrimidine_C9H16N4O6 + 3,4-dihydroxy-2-butanone 4-phosphate_C4H9O6P => 6,7-dimethyl-8-(1-D-ribityl)lumazine_C13H18N4O6 + phosphate_H3O4P  (cytosol)
   Genes: RIB5

570. Uridine kinase (URK1_1)
   GTP_C10H16N5O14P3 + uridine_C9H12N2O6 => GDP_C10H15N5O11P2 + UMP_C9H13N2O9P  (cytosol)
   Genes: URK1

571. 5'-nucleotidase (U34_)
   UMP_C9H13N2O9P => phosphate_H3O4P + uridine_C9H12N2O6  (cytosol)

572. Uridine kinase (URK1_3)
   ATP_C10H16N5O13P3 + uridine_C9H12N2O6 => ADP_C10H15N5O10P2 + UMP_C9H13N2O9P  (cytosol)
   Genes: URK1

573. Isocitrate dehydrogenase [NADP], cytoplasmic (IDP2_2)
   oxalosuccinate_C6H6O7 => CO2_CO2 + 2-oxoglutarate_C5H6O5  (cytosol)
   Genes: IDP2

574. Isocitrate dehydrogenase [NADP] (IDP3_2)
   oxalosuccinate_C6H6O7 => CO2_CO2 + 2-oxoglutarate_C5H6O5  (cytosol)
   Genes: IDP3

575. 5'-nucleotidase (U25_)
   dTMP_C10H15N2O8P => phosphate_H3O4P + thymidine_C10H14N2O5  (cytosol)

576. Thymidine (deoxyuridine) kinase (U16_)
   ATP_C10H16N5O13P3 + thymidine_C10H14N2O5 => ADP_C10H15N5O10P2 + dTMP_C10H15N2O8P  (cytosol)

577. Cystathionine gamma-lyase (CYS3)
   L-cystathionine_C7H14N2O4S => L-cysteine_C3H7NO2S + NH3_H3N + 2-oxobutanoate_C4H6O3  (cytosol)
   Genes: CYS3

578. Diphthine synthase (DPH5)
   2-(3-amino-3-carboxypropyl)-L-histidine_C10H16N4O4 + S-adenosyl-L-methionine_C15H22N6O5S => 2-[3-carboxy-3-(methylammonio)propyl]-L-histidine_C11H18N4O4 + S-adenosyl-L-homocysteine_C14H20N6O5S  (cytosol)
   Genes: DPH5

579. Uroporphyrinogen-III C-methyltransferase (MET1)
   S-adenosyl-L-methionine_C15H22N6O5S + uroporphyrinogen III_C40H44N4O16 => S-adenosyl-L-homocysteine_C14H20N6O5S + sirohydrochlorin_C42H46N4O16  (cytosol)
   Genes: MET1

580. Phosphatidylserine decarboxylase proenzyme 2 (PSD2)
   phosphatidylserine_C8H12NO10PR2 => CO2_CO2 + phosphatidylethanolamines_C7H12NO8PR2  (cytosol)
   Genes: PSD2

581. L-threonine dehydratase (CHA1_1)
   L-threonine_C4H9NO3 => NH3_H3N + 2-oxobutanoate_C4H6O3  (cytosol)
   Genes: CHA1

582. 5'-nucleotidase (U32_)
   IMP_C10H13N4O8P => inosine_C10H12N4O5 + phosphate_H3O4P  (cytosol)

583. (DL)-glycerol-3-phosphatase 2 (U77_)
   thiamin monophosphate_C12H17N4O4PS => phosphate_H3O4P + thiamin_C12H17N4OS  (cytosol)

584. Thiamine pyrophosphokinase (THI80_1)
   ATP_C10H16N5O13P3 + thiamin_C12H17N4OS => AMP_C10H14N5O7P + thiamin diphosphate_C12H18N4O7P2S  (cytosol)
   Genes: THI80

585. Thiamine pyrophosphokinase (THI80_2)
   ATP_C10H16N5O13P3 + thiamin diphosphate_C12H18N4O7P2S => ADP_C10H15N5O10P2 + thiamin triphosphate_C12H19N4O10P3S  (cytosol)
   Genes: THI80

586. Phosphofructokinase 1 (PFK1_3)
   ATP_C10H16N5O13P3 + sedoheptulose 7-phosphate_C7H15O10P => ADP_C10H15N5O10P2 + sedoheptulose 1,7-bisphosphate_C7H16O13P2  (cytosol)
   Genes: PFK1

587. N-terminal acetyltransferase A complex subunit NAT1 (NAT1)
   acetyl-CoA_C23H38N7O17P3S + peptide => coenzyme A_C21H36N7O16P3S + Nalpha-acetylpeptide  (cytosol)
   Genes: NAT1

588. N-terminal acetyltransferase 2 (NAT2)
   acetyl-CoA_C23H38N7O17P3S + peptide => coenzyme A_C21H36N7O16P3S + Nalpha-acetylpeptide  (cytosol)
   Genes: NAT2

589. Succinate dehydrogenase [ubiquinone] cytochrome b subunit, mitochondrial (SDH3_1)
   FAD_C27H33N9O15P2 + succinate_C4H6O4 <=> FADH2_C27H35N9O15P2 + fumarate_C4H4O4  (mitochondria)
   Genes: SDH3

590. Fumarate reductase (OSM1)
   FADH2_C27H35N9O15P2 + fumarate_C4H4O4 => FAD_C27H33N9O15P2 + succinate_C4H6O4  (mitochondria)
   Genes: OSM1

591. Succinate dehydrogenase [ubiquinone] cytochrome b subunit, mitochondrial (SDH3_2)
   FADH2_C27H35N9O15P2 + ubiquinone-9_C54H82O4 <=> FAD_C27H33N9O15P2 + ubiquinols_C14H20O4  (mitochondria)
   Genes: SDH3

592. Succinyl-CoA ligase [ADP-forming] subunit beta, mitochondrial (LSC2)
   ATP_C10H16N5O13P3 + coenzyme A_C21H36N7O16P3S + succinate_C4H6O4 <=> ADP_C10H15N5O10P2 + phosphate_H3O4P + succinyl-CoA_C25H40N7O19P3S  (mitochondria)
   Genes: LSC2

593. Succinyl-CoA ligase [ADP-forming] subunit alpha, mitochondrial (LSC1)
   ATP_C10H16N5O13P3 + coenzyme A_C21H36N7O16P3S + itaconate_C5H6O4 <=> ADP_C10H15N5O10P2 + itaconyl-CoA_C26H40N7O19P3S + phosphate_H3O4P  (mitochondria)
   Genes: LSC1

594. ATP synthase subunit alpha, mitochondrial (ATP1)
   ADP_C10H15N5O10P2 + phosphate_H3O4P => ATP_C10H16N5O13P3 + 3 H(+)  (mitochondria)
   Genes: ATP1

595. Asparaginyl-tRNA synthetase, mitochondrial (SLM5)
   ATP_C10H16N5O13P3 + L-aspartate_C4H7NO4 + transfer RNA => AMP_C10H14N5O7P + L-asparaginyl-tRNA(Asn) + diphosphate_H4O7P2  (mitochondria)
   Genes: SLM5

596. Adenylate kinase 2 (ADK2_2)
   AMP_C10H14N5O7P + GTP_C10H16N5O14P3 <=> ADP_C10H15N5O10P2 + GDP_C10H15N5O11P2  (mitochondria)
   Genes: ADK2

597. Adenylate kinase 2 (ADK2_3)
   AMP_C10H14N5O7P + ITP_C10H15N4O14P3 <=> ADP_C10H15N5O10P2 + IDP_C10H14N4O11P2  (mitochondria)
   Genes: ADK2

598. Phosphatidate cytidylyltransferase (CDS1_1)
   CTP_C9H16N3O14P3 + phosphatidate_C5H7O8PR2 <=> CDP-diacylglycerol_C14H19N3O15P2R2 + diphosphate_H4O7P2  (mitochondria)
   Genes: CDS1

599. CDP-diacylglycerol--serine O-phosphatidyltransferase (CHO1_2)
   CDP-diacylglycerol_C14H19N3O15P2R2 + L-serine_C3H7NO3 <=> CMP_C9H14N3O8P + phosphatidylserine_C8H12NO10PR2  (mitochondria)
   Genes: CHO1